Tryptophan metabolism in Helicobacter pylori MALT
Subsystem of AGORA2 Helicobacter pylori MALT, a genome-scale metabolic model of Helicobacter pylori MALT, version 2.01. It holds 9 reactions and 11 genes.
Reactions are grouped by the subsystem they have in other AGORA2 strains.

reaction | equation | compartment | EC | gene rule | PMID
Acetyl Coenzyme A C-Acetyltransferase | 2 Acetyl-CoA <-> Acetoacetyl-CoA + CoA | cytoplasm | 2.3.1.9 | A607_RS08625 or A607_RS08625 | -
anthranilate synthase | chorismate + L-glutamine -> anthranilate + L-glutamate + H+ + Pyruvate | cytoplasm | 4.1.3.27 | 1200324.3.1019_2.peg or 1200324.3.1020_1.peg | -
anthranilate phosphoribosyltransferase | anthranilate + 5-Phospho-alpha-D-ribose 1-diphosphate -> Diphosphate + N-(5-Phospho-D-ribosyl)anthranilate | cytoplasm | 2.4.2.18 | 1200324.3.1018_5.peg | -
phosphoribosylanthranilate isomerase | N-(5-Phospho-D-ribosyl)anthranilate <-> 1-(2-Carboxyphenylamino)-1-deoxy-D-ribulose 5-phosphate | cytoplasm | 5.3.1.24 | 1200324.3.1017_9_6.peg | -
indole-3-glycerol-phosphate synthase | 1-(2-Carboxyphenylamino)-1-deoxy-D-ribulose 5-phosphate + H+ -> C-(3-Indolyl)-glycerol 3-phosphate + CO2 + H2O | cytoplasm | 4.1.1.48 | 1200324.3.1017_9_6.peg | -
tryptophan synthase (indoleglycerol phosphate) | C-(3-Indolyl)-glycerol 3-phosphate + L-serine -> Glyceraldehyde 3-phosphate + H2O + L-tryptophan | cytoplasm | 4.2.1.20 | 1200324.3.1015_10.peg or 1200324.3.1016_11.peg | -
(1S,2R)-1-C-(indol-3-yl)glycerol 3-phosphate | C-(3-Indolyl)-glycerol 3-phosphate <-> Glyceraldehyde 3-phosphate + Indole | cytoplasm | 4.2.1.20 | A607_RS07215 and A607_RS07210 | -
tryptophan synthase (indole) | Indole + L-serine -> H2O + L-tryptophan | cytoplasm | 4.2.1.122, 4.2.1.20 | A607_RS07210 and A607_RS07215 | -
anthranilate synthase 2 | chorismate + Ammonium -> anthranilate + H2O + H+ + Pyruvate | cytoplasm | 4.1.3.27 | A607_RS07235 and A607_RS07230 | -